One subsystem of Model Exported from COBRA Toolbox (emilpaulitz/PCM), a genome-scale metabolic model of an organism or community that the file does not name: 5926 reactions and 125 genes (part 187 of 223).

reaction | equation | compartment | EC | gene rule | PMID
photosystem II | 2 H2O, water [chloroplast] + 4 H+, proton [chloroplast] + 4 Photon [chloroplast] + 2 Plastoquinone-9 [chloroplast] + 0.00847227 prot_G00024 [chloroplast] + 0.00585607 prot_G00137 [chloroplast] + 0.00852701 prot_G00232 [chloroplast] + 0.0043989 prot_G00284 [chloroplast] + 0.00411388 prot_G00503 [chloroplast] + 0.00354605 prot_G00579 [chloroplast] + 0.0105973 prot_G00800 [chloroplast] + 0.00334461 prot_G00816 [chloroplast] + 0.00747528 prot_G01199 [chloroplast] + 0.0170967 prot_G01601 [chloroplast] + 0.0033811 prot_G01636 [chloroplast] + 0.0266649 prot_G01696 [chloroplast] + 0.0118793 prot_G01706 [chloroplast] + 0.0144323 prot_P56761 [chloroplast] + 0.00342562 prot_P56779 [chloroplast] + 0.00150243 prot_P56781 [chloroplast] + 0.0025454 prot_P56782 [chloroplast] + 0.00239724 prot_P56790 [chloroplast] + 0.00163125 prot_P60129 [chloroplast] + 0.00139477 prot_P61839 [chloroplast] + 0.00161446 prot_P62095 [chloroplast] + 0.00152104 prot_P62100 [chloroplast] + 0.00138054 prot_P62109 [chloroplast] + 0.00172321 prot_P62113 [chloroplast] => O2, oxygen [chloroplast] + 4 H+, proton [thylakoidLumen] + 2 Plastoquinol-9 [chloroplast] | several | 1.10.3.9 | ATTanz_1_CG10190 and ATTanz_1_CG10590 and ATTanz_1_CG11030 and ATTanz_1_CG11040 and ATTanz_1_1G15490 and ATTanz_1_1G42390 and ATTanz_1_1G59910 and ATTanz_1_1G70640 and ATTanz_1_2G14190 and ATTanz_1_2G29960 and ATTanz_1_3G30260 and ATTanz_1_3G46540 and ATTanz_1_4G14150 and AtCg00070 and AtCg00080 and AtCg00220 and AtCg00270 and AtCg00300 and AtCg00550 and AtCg00560 and AtCg00570 and AtCg00580 and AtCg00690 and AtCg00700 | -
photosystem II | 2 H2O, water [chloroplast] + 4 H+, proton [chloroplast] + 4 Photon [chloroplast] + 2 Plastoquinone-9 [chloroplast] + 0.00847227 prot_G00024 [chloroplast] + 0.00585607 prot_G00137 [chloroplast] + 0.00852701 prot_G00232 [chloroplast] + 0.0043989 prot_G00284 [chloroplast] + 0.00411388 prot_G00503 [chloroplast] + 0.00354605 prot_G00579 [chloroplast] + 0.0105973 prot_G00800 [chloroplast] + 0.00334461 prot_G00816 [chloroplast] + 0.00747528 prot_G01199 [chloroplast] + 0.0118793 prot_G01575 [chloroplast] + 0.0170967 prot_G01717 [chloroplast] + 0.0033811 prot_G01740 [chloroplast] + 0.014829 prot_G01779 [chloroplast] + 0.0144323 prot_P56761 [chloroplast] + 0.00342562 prot_P56779 [chloroplast] + 0.00150243 prot_P56781 [chloroplast] + 0.0025454 prot_P56782 [chloroplast] + 0.00239724 prot_P56790 [chloroplast] + 0.00163125 prot_P60129 [chloroplast] + 0.00139477 prot_P61839 [chloroplast] + 0.00161446 prot_P62095 [chloroplast] + 0.00152104 prot_P62100 [chloroplast] + 0.00138054 prot_P62109 [chloroplast] + 0.00172321 prot_P62113 [chloroplast] => O2, oxygen [chloroplast] + 4 H+, proton [thylakoidLumen] + 2 Plastoquinol-9 [chloroplast] | several | 1.10.3.9 | ATTanz_1_CG10110 and ATTanz_1_CG10430 and ATTanz_1_CG11150 and ATTanz_1_CG11160 and ATTanz_1_1G15490 and ATTanz_1_1G42390 and ATTanz_1_1G59910 and ATTanz_1_1G70640 and ATTanz_1_2G14190 and ATTanz_1_2G29960 and ATTanz_1_3G30260 and ATTanz_1_3G46540 and ATTanz_1_4G14150 and AtCg00070 and AtCg00080 and AtCg00220 and AtCg00270 and AtCg00300 and AtCg00550 and AtCg00560 and AtCg00570 and AtCg00580 and AtCg00690 and AtCg00700 | -
photosystem II | 2 H2O, water [chloroplast] + 4 H+, proton [chloroplast] + 4 Photon [chloroplast] + 2 Plastoquinone-9 [chloroplast] + 0.00847227 prot_G00024 [chloroplast] + 0.00585607 prot_G00137 [chloroplast] + 0.00852701 prot_G00232 [chloroplast] + 0.0043989 prot_G00284 [chloroplast] + 0.00411388 prot_G00503 [chloroplast] + 0.00354605 prot_G00579 [chloroplast] + 0.0105973 prot_G00800 [chloroplast] + 0.00334461 prot_G00816 [chloroplast] + 0.00747528 prot_G01199 [chloroplast] + 0.0266649 prot_G01619 [chloroplast] + 0.0170967 prot_G01717 [chloroplast] + 0.0118793 prot_G01726 [chloroplast] + 0.0033811 prot_G01740 [chloroplast] + 0.0144323 prot_P56761 [chloroplast] + 0.00342562 prot_P56779 [chloroplast] + 0.00150243 prot_P56781 [chloroplast] + 0.0025454 prot_P56782 [chloroplast] + 0.00239724 prot_P56790 [chloroplast] + 0.00163125 prot_P60129 [chloroplast] + 0.00139477 prot_P61839 [chloroplast] + 0.00161446 prot_P62095 [chloroplast] + 0.00152104 prot_P62100 [chloroplast] + 0.00138054 prot_P62109 [chloroplast] + 0.00172321 prot_P62113 [chloroplast] => O2, oxygen [chloroplast] + 4 H+, proton [thylakoidLumen] + 2 Plastoquinol-9 [chloroplast] | several | 1.10.3.9 | ATTanz_1_CG10040 and ATTanz_1_CG10500 and ATTanz_1_CG11150 and ATTanz_1_CG11160 and ATTanz_1_1G15490 and ATTanz_1_1G42390 and ATTanz_1_1G59910 and ATTanz_1_1G70640 and ATTanz_1_2G14190 and ATTanz_1_2G29960 and ATTanz_1_3G30260 and ATTanz_1_3G46540 and ATTanz_1_4G14150 and AtCg00070 and AtCg00080 and AtCg00220 and AtCg00270 and AtCg00300 and AtCg00550 and AtCg00560 and AtCg00570 and AtCg00580 and AtCg00690 and AtCg00700 | -
photosystem II | 2 H2O, water [chloroplast] + 4 H+, proton [chloroplast] + 4 Photon [chloroplast] + 2 Plastoquinone-9 [chloroplast] + 0.00847227 prot_G00024 [chloroplast] + 0.00585607 prot_G00137 [chloroplast] + 0.00852701 prot_G00232 [chloroplast] + 0.0043989 prot_G00284 [chloroplast] + 0.00411388 prot_G00503 [chloroplast] + 0.00354605 prot_G00579 [chloroplast] + 0.00334461 prot_G00816 [chloroplast] + 0.00721216 prot_G01079 [chloroplast] + 0.0106338 prot_G01365 [chloroplast] + 0.0266649 prot_G01698 [chloroplast] + 0.0118793 prot_G01706 [chloroplast] + 0.0170967 prot_G01717 [chloroplast] + 0.0033811 prot_G01722 [chloroplast] + 0.0144323 prot_P56761 [chloroplast] + 0.00342562 prot_P56779 [chloroplast] + 0.00150243 prot_P56781 [chloroplast] + 0.0025454 prot_P56782 [chloroplast] + 0.00239724 prot_P56790 [chloroplast] + 0.00163125 prot_P60129 [chloroplast] + 0.00139477 prot_P61839 [chloroplast] + 0.00161446 prot_P62095 [chloroplast] + 0.00152104 prot_P62100 [chloroplast] + 0.00138054 prot_P62109 [chloroplast] + 0.00172321 prot_P62113 [chloroplast] => O2, oxygen [chloroplast] + 4 H+, proton [thylakoidLumen] + 2 Plastoquinol-9 [chloroplast] | several | 1.10.3.9 | ATTanz_1_CG10190 and ATTanz_1_CG10540 and ATTanz_1_CG11150 and ATTanz_1_CG11460 and ATTanz_1_1G15490 and ATTanz_1_1G42390 and ATTanz_1_1G59910 and ATTanz_1_1G70640 and ATTanz_1_2G14190 and ATTanz_1_2G29960 and ATTanz_1_3G30260 and ATTanz_1_4G28350 and ATTanz_1_5G66040 and AtCg00070 and AtCg00080 and AtCg00220 and AtCg00270 and AtCg00300 and AtCg00550 and AtCg00560 and AtCg00570 and AtCg00580 and AtCg00690 and AtCg00700 | -
photosystem II | 2 H2O, water [chloroplast] + 4 H+, proton [chloroplast] + 4 Photon [chloroplast] + 2 Plastoquinone-9 [chloroplast] + 0.00847227 prot_G00024 [chloroplast] + 0.00585607 prot_G00137 [chloroplast] + 0.00852701 prot_G00232 [chloroplast] + 0.0043989 prot_G00284 [chloroplast] + 0.00411388 prot_G00503 [chloroplast] + 0.00354605 prot_G00579 [chloroplast] + 0.0105973 prot_G00800 [chloroplast] + 0.00334461 prot_G00816 [chloroplast] + 0.00747528 prot_G01199 [chloroplast] + 0.0162694 prot_G01576 [chloroplast] + 0.0106965 prot_G01588 [chloroplast] + 0.0266649 prot_G01696 [chloroplast] + 0.0033811 prot_G01740 [chloroplast] + 0.0144323 prot_P56761 [chloroplast] + 0.00342562 prot_P56779 [chloroplast] + 0.00150243 prot_P56781 [chloroplast] + 0.0025454 prot_P56782 [chloroplast] + 0.00239724 prot_P56790 [chloroplast] + 0.00163125 prot_P60129 [chloroplast] + 0.00139477 prot_P61839 [chloroplast] + 0.00161446 prot_P62095 [chloroplast] + 0.00152104 prot_P62100 [chloroplast] + 0.00138054 prot_P62109 [chloroplast] + 0.00172321 prot_P62113 [chloroplast] => O2, oxygen [chloroplast] + 4 H+, proton [thylakoidLumen] + 2 Plastoquinol-9 [chloroplast] | several | 1.10.3.9 | ATTanz_1_CG10360 and ATTanz_1_CG10590 and ATTanz_1_CG10730 and ATTanz_1_CG11160 and ATTanz_1_1G15490 and ATTanz_1_1G42390 and ATTanz_1_1G59910 and ATTanz_1_1G70640 and ATTanz_1_2G14190 and ATTanz_1_2G29960 and ATTanz_1_3G30260 and ATTanz_1_3G46540 and ATTanz_1_4G14150 and AtCg00070 and AtCg00080 and AtCg00220 and AtCg00270 and AtCg00300 and AtCg00550 and AtCg00560 and AtCg00570 and AtCg00580 and AtCg00690 and AtCg00700 | -
photosystem II | 2 H2O, water [chloroplast] + 4 H+, proton [chloroplast] + 4 Photon [chloroplast] + 2 Plastoquinone-9 [chloroplast] + 0.00847227 prot_G00024 [chloroplast] + 0.00585607 prot_G00137 [chloroplast] + 0.00852701 prot_G00232 [chloroplast] + 0.0043989 prot_G00284 [chloroplast] + 0.00411388 prot_G00503 [chloroplast] + 0.00354605 prot_G00579 [chloroplast] + 0.0105973 prot_G00800 [chloroplast] + 0.00334461 prot_G00816 [chloroplast] + 0.00747528 prot_G01199 [chloroplast] + 0.0118793 prot_G01575 [chloroplast] + 0.0033811 prot_G01636 [chloroplast] + 0.0266649 prot_G01698 [chloroplast] + 0.0170967 prot_G01717 [chloroplast] + 0.0144323 prot_P56761 [chloroplast] + 0.00342562 prot_P56779 [chloroplast] + 0.00150243 prot_P56781 [chloroplast] + 0.0025454 prot_P56782 [chloroplast] + 0.00239724 prot_P56790 [chloroplast] + 0.00163125 prot_P60129 [chloroplast] + 0.00139477 prot_P61839 [chloroplast] + 0.00161446 prot_P62095 [chloroplast] + 0.00152104 prot_P62100 [chloroplast] + 0.00138054 prot_P62109 [chloroplast] + 0.00172321 prot_P62113 [chloroplast] => O2, oxygen [chloroplast] + 4 H+, proton [thylakoidLumen] + 2 Plastoquinol-9 [chloroplast] | several | 1.10.3.9 | ATTanz_1_CG10110 and ATTanz_1_CG10540 and ATTanz_1_CG11040 and ATTanz_1_CG11150 and ATTanz_1_1G15490 and ATTanz_1_1G42390 and ATTanz_1_1G59910 and ATTanz_1_1G70640 and ATTanz_1_2G14190 and ATTanz_1_2G29960 and ATTanz_1_3G30260 and ATTanz_1_3G46540 and ATTanz_1_4G14150 and AtCg00070 and AtCg00080 and AtCg00220 and AtCg00270 and AtCg00300 and AtCg00550 and AtCg00560 and AtCg00570 and AtCg00580 and AtCg00690 and AtCg00700 | -
photosystem II | 2 H2O, water [chloroplast] + 4 H+, proton [chloroplast] + 4 Photon [chloroplast] + 2 Plastoquinone-9 [chloroplast] + 0.00847227 prot_G00024 [chloroplast] + 0.00585607 prot_G00137 [chloroplast] + 0.00852701 prot_G00232 [chloroplast] + 0.0043989 prot_G00284 [chloroplast] + 0.00411388 prot_G00503 [chloroplast] + 0.00354605 prot_G00579 [chloroplast] + 0.0105973 prot_G00800 [chloroplast] + 0.00334461 prot_G00816 [chloroplast] + 0.00747528 prot_G01199 [chloroplast] + 0.0118793 prot_G01575 [chloroplast] + 0.0170967 prot_G01601 [chloroplast] + 0.0266649 prot_G01698 [chloroplast] + 0.0033811 prot_G01740 [chloroplast] + 0.0144323 prot_P56761 [chloroplast] + 0.00342562 prot_P56779 [chloroplast] + 0.00150243 prot_P56781 [chloroplast] + 0.0025454 prot_P56782 [chloroplast] + 0.00239724 prot_P56790 [chloroplast] + 0.00163125 prot_P60129 [chloroplast] + 0.00139477 prot_P61839 [chloroplast] + 0.00161446 prot_P62095 [chloroplast] + 0.00152104 prot_P62100 [chloroplast] + 0.00138054 prot_P62109 [chloroplast] + 0.00172321 prot_P62113 [chloroplast] => O2, oxygen [chloroplast] + 4 H+, proton [thylakoidLumen] + 2 Plastoquinol-9 [chloroplast] | several | 1.10.3.9 | ATTanz_1_CG10110 and ATTanz_1_CG10540 and ATTanz_1_CG11030 and ATTanz_1_CG11160 and ATTanz_1_1G15490 and ATTanz_1_1G42390 and ATTanz_1_1G59910 and ATTanz_1_1G70640 and ATTanz_1_2G14190 and ATTanz_1_2G29960 and ATTanz_1_3G30260 and ATTanz_1_3G46540 and ATTanz_1_4G14150 and AtCg00070 and AtCg00080 and AtCg00220 and AtCg00270 and AtCg00300 and AtCg00550 and AtCg00560 and AtCg00570 and AtCg00580 and AtCg00690 and AtCg00700 | -
photosystem II | 2 H2O, water [chloroplast] + 4 H+, proton [chloroplast] + 4 Photon [chloroplast] + 2 Plastoquinone-9 [chloroplast] + 0.00847227 prot_G00024 [chloroplast] + 0.00585607 prot_G00137 [chloroplast] + 0.00852701 prot_G00232 [chloroplast] + 0.0043989 prot_G00284 [chloroplast] + 0.00411388 prot_G00503 [chloroplast] + 0.00354605 prot_G00579 [chloroplast] + 0.0105973 prot_G00800 [chloroplast] + 0.00334461 prot_G00816 [chloroplast] + 0.00747528 prot_G01199 [chloroplast] + 0.0033811 prot_G01568 [chloroplast] + 0.0118793 prot_G01575 [chloroplast] + 0.0170967 prot_G01673 [chloroplast] + 0.0266649 prot_G01698 [chloroplast] + 0.0144323 prot_P56761 [chloroplast] + 0.00342562 prot_P56779 [chloroplast] + 0.00150243 prot_P56781 [chloroplast] + 0.0025454 prot_P56782 [chloroplast] + 0.00239724 prot_P56790 [chloroplast] + 0.00163125 prot_P60129 [chloroplast] + 0.00139477 prot_P61839 [chloroplast] + 0.00161446 prot_P62095 [chloroplast] + 0.00152104 prot_P62100 [chloroplast] + 0.00138054 prot_P62109 [chloroplast] + 0.00172321 prot_P62113 [chloroplast] => O2, oxygen [chloroplast] + 4 H+, proton [thylakoidLumen] + 2 Plastoquinol-9 [chloroplast] | several | 1.10.3.9 | ATTanz_1_CG10110 and ATTanz_1_CG10540 and ATTanz_1_CG10940 and ATTanz_1_CG11250 and ATTanz_1_1G15490 and ATTanz_1_1G42390 and ATTanz_1_1G59910 and ATTanz_1_1G70640 and ATTanz_1_2G14190 and ATTanz_1_2G29960 and ATTanz_1_3G30260 and ATTanz_1_3G46540 and ATTanz_1_4G14150 and AtCg00070 and AtCg00080 and AtCg00220 and AtCg00270 and AtCg00300 and AtCg00550 and AtCg00560 and AtCg00570 and AtCg00580 and AtCg00690 and AtCg00700 | -
photosystem II | 2 H2O, water [chloroplast] + 4 H+, proton [chloroplast] + 4 Photon [chloroplast] + 2 Plastoquinone-9 [chloroplast] + 0.00847227 prot_G00024 [chloroplast] + 0.00585607 prot_G00137 [chloroplast] + 0.00852701 prot_G00232 [chloroplast] + 0.0043989 prot_G00284 [chloroplast] + 0.00411388 prot_G00503 [chloroplast] + 0.00354605 prot_G00579 [chloroplast] + 0.0105973 prot_G00800 [chloroplast] + 0.00334461 prot_G00816 [chloroplast] + 0.00747528 prot_G01199 [chloroplast] + 0.0118793 prot_G01575 [chloroplast] + 0.0170967 prot_G01639 [chloroplast] + 0.0033811 prot_G01664 [chloroplast] + 0.0266649 prot_G01698 [chloroplast] + 0.0144323 prot_P56761 [chloroplast] + 0.00342562 prot_P56779 [chloroplast] + 0.00150243 prot_P56781 [chloroplast] + 0.0025454 prot_P56782 [chloroplast] + 0.00239724 prot_P56790 [chloroplast] + 0.00163125 prot_P60129 [chloroplast] + 0.00139477 prot_P61839 [chloroplast] + 0.00161446 prot_P62095 [chloroplast] + 0.00152104 prot_P62100 [chloroplast] + 0.00138054 prot_P62109 [chloroplast] + 0.00172321 prot_P62113 [chloroplast] => O2, oxygen [chloroplast] + 4 H+, proton [thylakoidLumen] + 2 Plastoquinol-9 [chloroplast] | several | 1.10.3.9 | ATTanz_1_CG10110 and ATTanz_1_CG10540 and ATTanz_1_CG10930 and ATTanz_1_CG11260 and ATTanz_1_1G15490 and ATTanz_1_1G42390 and ATTanz_1_1G59910 and ATTanz_1_1G70640 and ATTanz_1_2G14190 and ATTanz_1_2G29960 and ATTanz_1_3G30260 and ATTanz_1_3G46540 and ATTanz_1_4G14150 and AtCg00070 and AtCg00080 and AtCg00220 and AtCg00270 and AtCg00300 and AtCg00550 and AtCg00560 and AtCg00570 and AtCg00580 and AtCg00690 and AtCg00700 | -
photosystem II | 2 H2O, water [chloroplast] + 4 H+, proton [chloroplast] + 4 Photon [chloroplast] + 2 Plastoquinone-9 [chloroplast] + 0.00847227 prot_G00024 [chloroplast] + 0.00585607 prot_G00137 [chloroplast] + 0.00852701 prot_G00232 [chloroplast] + 0.0043989 prot_G00284 [chloroplast] + 0.00411388 prot_G00503 [chloroplast] + 0.00354605 prot_G00579 [chloroplast] + 0.0105973 prot_G00800 [chloroplast] + 0.00334461 prot_G00816 [chloroplast] + 0.00747528 prot_G01199 [chloroplast] + 0.0118793 prot_G01575 [chloroplast] + 0.0162694 prot_G01576 [chloroplast] + 0.0266649 prot_G01698 [chloroplast] + 0.0033811 prot_G01722 [chloroplast] + 0.0144323 prot_P56761 [chloroplast] + 0.00342562 prot_P56779 [chloroplast] + 0.00150243 prot_P56781 [chloroplast] + 0.0025454 prot_P56782 [chloroplast] + 0.00239724 prot_P56790 [chloroplast] + 0.00163125 prot_P60129 [chloroplast] + 0.00139477 prot_P61839 [chloroplast] + 0.00161446 prot_P62095 [chloroplast] + 0.00152104 prot_P62100 [chloroplast] + 0.00138054 prot_P62109 [chloroplast] + 0.00172321 prot_P62113 [chloroplast] => O2, oxygen [chloroplast] + 4 H+, proton [thylakoidLumen] + 2 Plastoquinol-9 [chloroplast] | several | 1.10.3.9 | ATTanz_1_CG10110 and ATTanz_1_CG10540 and ATTanz_1_CG10730 and ATTanz_1_CG11460 and ATTanz_1_1G15490 and ATTanz_1_1G42390 and ATTanz_1_1G59910 and ATTanz_1_1G70640 and ATTanz_1_2G14190 and ATTanz_1_2G29960 and ATTanz_1_3G30260 and ATTanz_1_3G46540 and ATTanz_1_4G14150 and AtCg00070 and AtCg00080 and AtCg00220 and AtCg00270 and AtCg00300 and AtCg00550 and AtCg00560 and AtCg00570 and AtCg00580 and AtCg00690 and AtCg00700 | -
photosystem II | 2 H2O, water [chloroplast] + 4 H+, proton [chloroplast] + 4 Photon [chloroplast] + 2 Plastoquinone-9 [chloroplast] + 0.00847227 prot_G00024 [chloroplast] + 0.00585607 prot_G00137 [chloroplast] + 0.00852701 prot_G00232 [chloroplast] + 0.0043989 prot_G00284 [chloroplast] + 0.00411388 prot_G00503 [chloroplast] + 0.00354605 prot_G00579 [chloroplast] + 0.0105973 prot_G00800 [chloroplast] + 0.00334461 prot_G00816 [chloroplast] + 0.00747528 prot_G01199 [chloroplast] + 0.0118793 prot_G01575 [chloroplast] + 0.0162694 prot_G01576 [chloroplast] + 0.0033811 prot_G01684 [chloroplast] + 0.014829 prot_G01779 [chloroplast] + 0.0144323 prot_P56761 [chloroplast] + 0.00342562 prot_P56779 [chloroplast] + 0.00150243 prot_P56781 [chloroplast] + 0.0025454 prot_P56782 [chloroplast] + 0.00239724 prot_P56790 [chloroplast] + 0.00163125 prot_P60129 [chloroplast] + 0.00139477 prot_P61839 [chloroplast] + 0.00161446 prot_P62095 [chloroplast] + 0.00152104 prot_P62100 [chloroplast] + 0.00138054 prot_P62109 [chloroplast] + 0.00172321 prot_P62113 [chloroplast] => O2, oxygen [chloroplast] + 4 H+, proton [thylakoidLumen] + 2 Plastoquinol-9 [chloroplast] | several | 1.10.3.9 | ATTanz_1_CG10110 and ATTanz_1_CG10430 and ATTanz_1_CG10730 and ATTanz_1_CG11570 and ATTanz_1_1G15490 and ATTanz_1_1G42390 and ATTanz_1_1G59910 and ATTanz_1_1G70640 and ATTanz_1_2G14190 and ATTanz_1_2G29960 and ATTanz_1_3G30260 and ATTanz_1_3G46540 and ATTanz_1_4G14150 and AtCg00070 and AtCg00080 and AtCg00220 and AtCg00270 and AtCg00300 and AtCg00550 and AtCg00560 and AtCg00570 and AtCg00580 and AtCg00690 and AtCg00700 | -
photosystem II | 2 H2O, water [chloroplast] + 4 H+, proton [chloroplast] + 4 Photon [chloroplast] + 2 Plastoquinone-9 [chloroplast] + 0.00847227 prot_G00024 [chloroplast] + 0.00585607 prot_G00137 [chloroplast] + 0.00852701 prot_G00232 [chloroplast] + 0.0043989 prot_G00284 [chloroplast] + 0.00411388 prot_G00503 [chloroplast] + 0.00354605 prot_G00579 [chloroplast] + 0.0105973 prot_G00800 [chloroplast] + 0.00334461 prot_G00816 [chloroplast] + 0.00747528 prot_G01199 [chloroplast] + 0.0162694 prot_G01576 [chloroplast] + 0.0266649 prot_G01619 [chloroplast] + 0.0033811 prot_G01684 [chloroplast] + 0.0118793 prot_G01726 [chloroplast] + 0.0144323 prot_P56761 [chloroplast] + 0.00342562 prot_P56779 [chloroplast] + 0.00150243 prot_P56781 [chloroplast] + 0.0025454 prot_P56782 [chloroplast] + 0.00239724 prot_P56790 [chloroplast] + 0.00163125 prot_P60129 [chloroplast] + 0.00139477 prot_P61839 [chloroplast] + 0.00161446 prot_P62095 [chloroplast] + 0.00152104 prot_P62100 [chloroplast] + 0.00138054 prot_P62109 [chloroplast] + 0.00172321 prot_P62113 [chloroplast] => O2, oxygen [chloroplast] + 4 H+, proton [thylakoidLumen] + 2 Plastoquinol-9 [chloroplast] | several | 1.10.3.9 | ATTanz_1_CG10040 and ATTanz_1_CG10500 and ATTanz_1_CG10730 and ATTanz_1_CG11570 and ATTanz_1_1G15490 and ATTanz_1_1G42390 and ATTanz_1_1G59910 and ATTanz_1_1G70640 and ATTanz_1_2G14190 and ATTanz_1_2G29960 and ATTanz_1_3G30260 and ATTanz_1_3G46540 and ATTanz_1_4G14150 and AtCg00070 and AtCg00080 and AtCg00220 and AtCg00270 and AtCg00300 and AtCg00550 and AtCg00560 and AtCg00570 and AtCg00580 and AtCg00690 and AtCg00700 | -
photosystem II | 2 H2O, water [chloroplast] + 4 H+, proton [chloroplast] + 4 Photon [chloroplast] + 2 Plastoquinone-9 [chloroplast] + 0.00847227 prot_G00024 [chloroplast] + 0.00585607 prot_G00137 [chloroplast] + 0.00852701 prot_G00232 [chloroplast] + 0.0043989 prot_G00284 [chloroplast] + 0.00411388 prot_G00503 [chloroplast] + 0.00354605 prot_G00579 [chloroplast] + 0.0105973 prot_G00800 [chloroplast] + 0.00334461 prot_G00816 [chloroplast] + 0.00747528 prot_G01199 [chloroplast] + 0.0033811 prot_G01568 [chloroplast] + 0.0106965 prot_G01588 [chloroplast] + 0.0170967 prot_G01601 [chloroplast] + 0.0266649 prot_G01619 [chloroplast] + 0.0144323 prot_P56761 [chloroplast] + 0.00342562 prot_P56779 [chloroplast] + 0.00150243 prot_P56781 [chloroplast] + 0.0025454 prot_P56782 [chloroplast] + 0.00239724 prot_P56790 [chloroplast] + 0.00163125 prot_P60129 [chloroplast] + 0.00139477 prot_P61839 [chloroplast] + 0.00161446 prot_P62095 [chloroplast] + 0.00152104 prot_P62100 [chloroplast] + 0.00138054 prot_P62109 [chloroplast] + 0.00172321 prot_P62113 [chloroplast] => O2, oxygen [chloroplast] + 4 H+, proton [thylakoidLumen] + 2 Plastoquinol-9 [chloroplast] | several | 1.10.3.9 | ATTanz_1_CG10360 and ATTanz_1_CG10500 and ATTanz_1_CG10940 and ATTanz_1_CG11030 and ATTanz_1_1G15490 and ATTanz_1_1G42390 and ATTanz_1_1G59910 and ATTanz_1_1G70640 and ATTanz_1_2G14190 and ATTanz_1_2G29960 and ATTanz_1_3G30260 and ATTanz_1_3G46540 and ATTanz_1_4G14150 and AtCg00070 and AtCg00080 and AtCg00220 and AtCg00270 and AtCg00300 and AtCg00550 and AtCg00560 and AtCg00570 and AtCg00580 and AtCg00690 and AtCg00700 | -
photosystem II | 2 H2O, water [chloroplast] + 4 H+, proton [chloroplast] + 4 Photon [chloroplast] + 2 Plastoquinone-9 [chloroplast] + 0.00847227 prot_G00024 [chloroplast] + 0.00585607 prot_G00137 [chloroplast] + 0.00852701 prot_G00232 [chloroplast] + 0.0043989 prot_G00284 [chloroplast] + 0.00411388 prot_G00503 [chloroplast] + 0.00354605 prot_G00579 [chloroplast] + 0.0105973 prot_G00800 [chloroplast] + 0.00334461 prot_G00816 [chloroplast] + 0.00747528 prot_G01199 [chloroplast] + 0.0106965 prot_G01588 [chloroplast] + 0.0266649 prot_G01619 [chloroplast] + 0.0033811 prot_G01636 [chloroplast] + 0.0170967 prot_G01639 [chloroplast] + 0.0144323 prot_P56761 [chloroplast] + 0.00342562 prot_P56779 [chloroplast] + 0.00150243 prot_P56781 [chloroplast] + 0.0025454 prot_P56782 [chloroplast] + 0.00239724 prot_P56790 [chloroplast] + 0.00163125 prot_P60129 [chloroplast] + 0.00139477 prot_P61839 [chloroplast] + 0.00161446 prot_P62095 [chloroplast] + 0.00152104 prot_P62100 [chloroplast] + 0.00138054 prot_P62109 [chloroplast] + 0.00172321 prot_P62113 [chloroplast] => O2, oxygen [chloroplast] + 4 H+, proton [thylakoidLumen] + 2 Plastoquinol-9 [chloroplast] | several | 1.10.3.9 | ATTanz_1_CG10360 and ATTanz_1_CG10500 and ATTanz_1_CG10930 and ATTanz_1_CG11040 and ATTanz_1_1G15490 and ATTanz_1_1G42390 and ATTanz_1_1G59910 and ATTanz_1_1G70640 and ATTanz_1_2G14190 and ATTanz_1_2G29960 and ATTanz_1_3G30260 and ATTanz_1_3G46540 and ATTanz_1_4G14150 and AtCg00070 and AtCg00080 and AtCg00220 and AtCg00270 and AtCg00300 and AtCg00550 and AtCg00560 and AtCg00570 and AtCg00580 and AtCg00690 and AtCg00700 | -
photosystem II | 2 H2O, water [chloroplast] + 4 H+, proton [chloroplast] + 4 Photon [chloroplast] + 2 Plastoquinone-9 [chloroplast] + 0.00847227 prot_G00024 [chloroplast] + 0.00585607 prot_G00137 [chloroplast] + 0.00852701 prot_G00232 [chloroplast] + 0.0043989 prot_G00284 [chloroplast] + 0.00411388 prot_G00503 [chloroplast] + 0.00354605 prot_G00579 [chloroplast] + 0.00334461 prot_G00816 [chloroplast] + 0.00721216 prot_G01079 [chloroplast] + 0.0106338 prot_G01365 [chloroplast] + 0.0033811 prot_G01684 [chloroplast] + 0.0118793 prot_G01706 [chloroplast] + 0.0170967 prot_G01717 [chloroplast] + 0.014829 prot_G01779 [chloroplast] + 0.0144323 prot_P56761 [chloroplast] + 0.00342562 prot_P56779 [chloroplast] + 0.00150243 prot_P56781 [chloroplast] + 0.0025454 prot_P56782 [chloroplast] + 0.00239724 prot_P56790 [chloroplast] + 0.00163125 prot_P60129 [chloroplast] + 0.00139477 prot_P61839 [chloroplast] + 0.00161446 prot_P62095 [chloroplast] + 0.00152104 prot_P62100 [chloroplast] + 0.00138054 prot_P62109 [chloroplast] + 0.00172321 prot_P62113 [chloroplast] => O2, oxygen [chloroplast] + 4 H+, proton [thylakoidLumen] + 2 Plastoquinol-9 [chloroplast] | several | 1.10.3.9 | ATTanz_1_CG10190 and ATTanz_1_CG10430 and ATTanz_1_CG11150 and ATTanz_1_CG11570 and ATTanz_1_1G15490 and ATTanz_1_1G42390 and ATTanz_1_1G59910 and ATTanz_1_1G70640 and ATTanz_1_2G14190 and ATTanz_1_2G29960 and ATTanz_1_3G30260 and ATTanz_1_4G28350 and ATTanz_1_5G66040 and AtCg00070 and AtCg00080 and AtCg00220 and AtCg00270 and AtCg00300 and AtCg00550 and AtCg00560 and AtCg00570 and AtCg00580 and AtCg00690 and AtCg00700 | -
photosystem II | 2 H2O, water [chloroplast] + 4 H+, proton [chloroplast] + 4 Photon [chloroplast] + 2 Plastoquinone-9 [chloroplast] + 0.00847227 prot_G00024 [chloroplast] + 0.00585607 prot_G00137 [chloroplast] + 0.00852701 prot_G00232 [chloroplast] + 0.0043989 prot_G00284 [chloroplast] + 0.00411388 prot_G00503 [chloroplast] + 0.00354605 prot_G00579 [chloroplast] + 0.0105973 prot_G00800 [chloroplast] + 0.00334461 prot_G00816 [chloroplast] + 0.00747528 prot_G01199 [chloroplast] + 0.0162694 prot_G01576 [chloroplast] + 0.0118793 prot_G01589 [chloroplast] + 0.0033811 prot_G01664 [chloroplast] + 0.0266649 prot_G01698 [chloroplast] + 0.0144323 prot_P56761 [chloroplast] + 0.00342562 prot_P56779 [chloroplast] + 0.00150243 prot_P56781 [chloroplast] + 0.0025454 prot_P56782 [chloroplast] + 0.00239724 prot_P56790 [chloroplast] + 0.00163125 prot_P60129 [chloroplast] + 0.00139477 prot_P61839 [chloroplast] + 0.00161446 prot_P62095 [chloroplast] + 0.00152104 prot_P62100 [chloroplast] + 0.00138054 prot_P62109 [chloroplast] + 0.00172321 prot_P62113 [chloroplast] => O2, oxygen [chloroplast] + 4 H+, proton [thylakoidLumen] + 2 Plastoquinol-9 [chloroplast] | several | 1.10.3.9 | ATTanz_1_CG10300 and ATTanz_1_CG10540 and ATTanz_1_CG10730 and ATTanz_1_CG11260 and ATTanz_1_1G15490 and ATTanz_1_1G42390 and ATTanz_1_1G59910 and ATTanz_1_1G70640 and ATTanz_1_2G14190 and ATTanz_1_2G29960 and ATTanz_1_3G30260 and ATTanz_1_3G46540 and ATTanz_1_4G14150 and AtCg00070 and AtCg00080 and AtCg00220 and AtCg00270 and AtCg00300 and AtCg00550 and AtCg00560 and AtCg00570 and AtCg00580 and AtCg00690 and AtCg00700 | -
photosystem II | 2 H2O, water [chloroplast] + 4 H+, proton [chloroplast] + 4 Photon [chloroplast] + 2 Plastoquinone-9 [chloroplast] + 0.00847227 prot_G00024 [chloroplast] + 0.00585607 prot_G00137 [chloroplast] + 0.00852701 prot_G00232 [chloroplast] + 0.0043989 prot_G00284 [chloroplast] + 0.00411388 prot_G00503 [chloroplast] + 0.00354605 prot_G00579 [chloroplast] + 0.0105973 prot_G00800 [chloroplast] + 0.00334461 prot_G00816 [chloroplast] + 0.00747528 prot_G01199 [chloroplast] + 0.0118793 prot_G01575 [chloroplast] + 0.0033811 prot_G01636 [chloroplast] + 0.0170967 prot_G01673 [chloroplast] + 0.014829 prot_G01779 [chloroplast] + 0.0144323 prot_P56761 [chloroplast] + 0.00342562 prot_P56779 [chloroplast] + 0.00150243 prot_P56781 [chloroplast] + 0.0025454 prot_P56782 [chloroplast] + 0.00239724 prot_P56790 [chloroplast] + 0.00163125 prot_P60129 [chloroplast] + 0.00139477 prot_P61839 [chloroplast] + 0.00161446 prot_P62095 [chloroplast] + 0.00152104 prot_P62100 [chloroplast] + 0.00138054 prot_P62109 [chloroplast] + 0.00172321 prot_P62113 [chloroplast] => O2, oxygen [chloroplast] + 4 H+, proton [thylakoidLumen] + 2 Plastoquinol-9 [chloroplast] | several | 1.10.3.9 | ATTanz_1_CG10110 and ATTanz_1_CG10430 and ATTanz_1_CG11040 and ATTanz_1_CG11250 and ATTanz_1_1G15490 and ATTanz_1_1G42390 and ATTanz_1_1G59910 and ATTanz_1_1G70640 and ATTanz_1_2G14190 and ATTanz_1_2G29960 and ATTanz_1_3G30260 and ATTanz_1_3G46540 and ATTanz_1_4G14150 and AtCg00070 and AtCg00080 and AtCg00220 and AtCg00270 and AtCg00300 and AtCg00550 and AtCg00560 and AtCg00570 and AtCg00580 and AtCg00690 and AtCg00700 | -
photosystem II | 2 H2O, water [chloroplast] + 4 H+, proton [chloroplast] + 4 Photon [chloroplast] + 2 Plastoquinone-9 [chloroplast] + 0.00847227 prot_G00024 [chloroplast] + 0.00585607 prot_G00137 [chloroplast] + 0.00852701 prot_G00232 [chloroplast] + 0.0043989 prot_G00284 [chloroplast] + 0.00411388 prot_G00503 [chloroplast] + 0.00354605 prot_G00579 [chloroplast] + 0.0105973 prot_G00800 [chloroplast] + 0.00334461 prot_G00816 [chloroplast] + 0.00747528 prot_G01199 [chloroplast] + 0.0118793 prot_G01575 [chloroplast] + 0.0170967 prot_G01601 [chloroplast] + 0.0033811 prot_G01664 [chloroplast] + 0.014829 prot_G01779 [chloroplast] + 0.0144323 prot_P56761 [chloroplast] + 0.00342562 prot_P56779 [chloroplast] + 0.00150243 prot_P56781 [chloroplast] + 0.0025454 prot_P56782 [chloroplast] + 0.00239724 prot_P56790 [chloroplast] + 0.00163125 prot_P60129 [chloroplast] + 0.00139477 prot_P61839 [chloroplast] + 0.00161446 prot_P62095 [chloroplast] + 0.00152104 prot_P62100 [chloroplast] + 0.00138054 prot_P62109 [chloroplast] + 0.00172321 prot_P62113 [chloroplast] => O2, oxygen [chloroplast] + 4 H+, proton [thylakoidLumen] + 2 Plastoquinol-9 [chloroplast] | several | 1.10.3.9 | ATTanz_1_CG10110 and ATTanz_1_CG10430 and ATTanz_1_CG11030 and ATTanz_1_CG11260 and ATTanz_1_1G15490 and ATTanz_1_1G42390 and ATTanz_1_1G59910 and ATTanz_1_1G70640 and ATTanz_1_2G14190 and ATTanz_1_2G29960 and ATTanz_1_3G30260 and ATTanz_1_3G46540 and ATTanz_1_4G14150 and AtCg00070 and AtCg00080 and AtCg00220 and AtCg00270 and AtCg00300 and AtCg00550 and AtCg00560 and AtCg00570 and AtCg00580 and AtCg00690 and AtCg00700 | -
photosystem II | 2 H2O, water [chloroplast] + 4 H+, proton [chloroplast] + 4 Photon [chloroplast] + 2 Plastoquinone-9 [chloroplast] + 0.00847227 prot_G00024 [chloroplast] + 0.00585607 prot_G00137 [chloroplast] + 0.00852701 prot_G00232 [chloroplast] + 0.0043989 prot_G00284 [chloroplast] + 0.00411388 prot_G00503 [chloroplast] + 0.00354605 prot_G00579 [chloroplast] + 0.0105973 prot_G00800 [chloroplast] + 0.00334461 prot_G00816 [chloroplast] + 0.00747528 prot_G01199 [chloroplast] + 0.0033811 prot_G01568 [chloroplast] + 0.0118793 prot_G01575 [chloroplast] + 0.0167511 prot_G01767 [chloroplast] + 0.014829 prot_G01779 [chloroplast] + 0.0144323 prot_P56761 [chloroplast] + 0.00342562 prot_P56779 [chloroplast] + 0.00150243 prot_P56781 [chloroplast] + 0.0025454 prot_P56782 [chloroplast] + 0.00239724 prot_P56790 [chloroplast] + 0.00163125 prot_P60129 [chloroplast] + 0.00139477 prot_P61839 [chloroplast] + 0.00161446 prot_P62095 [chloroplast] + 0.00152104 prot_P62100 [chloroplast] + 0.00138054 prot_P62109 [chloroplast] + 0.00172321 prot_P62113 [chloroplast] => O2, oxygen [chloroplast] + 4 H+, proton [thylakoidLumen] + 2 Plastoquinol-9 [chloroplast] | several | 1.10.3.9 | ATTanz_1_CG10110 and ATTanz_1_CG10430 and ATTanz_1_CG10940 and ATTanz_1_CG11350 and ATTanz_1_1G15490 and ATTanz_1_1G42390 and ATTanz_1_1G59910 and ATTanz_1_1G70640 and ATTanz_1_2G14190 and ATTanz_1_2G29960 and ATTanz_1_3G30260 and ATTanz_1_3G46540 and ATTanz_1_4G14150 and AtCg00070 and AtCg00080 and AtCg00220 and AtCg00270 and AtCg00300 and AtCg00550 and AtCg00560 and AtCg00570 and AtCg00580 and AtCg00690 and AtCg00700 | -
photosystem II | 2 H2O, water [chloroplast] + 4 H+, proton [chloroplast] + 4 Photon [chloroplast] + 2 Plastoquinone-9 [chloroplast] + 0.00847227 prot_G00024 [chloroplast] + 0.00585607 prot_G00137 [chloroplast] + 0.00852701 prot_G00232 [chloroplast] + 0.0043989 prot_G00284 [chloroplast] + 0.00411388 prot_G00503 [chloroplast] + 0.00354605 prot_G00579 [chloroplast] + 0.0105973 prot_G00800 [chloroplast] + 0.00334461 prot_G00816 [chloroplast] + 0.00747528 prot_G01199 [chloroplast] + 0.0118793 prot_G01575 [chloroplast] + 0.0170967 prot_G01639 [chloroplast] + 0.0033811 prot_G01765 [chloroplast] + 0.014829 prot_G01779 [chloroplast] + 0.0144323 prot_P56761 [chloroplast] + 0.00342562 prot_P56779 [chloroplast] + 0.00150243 prot_P56781 [chloroplast] + 0.0025454 prot_P56782 [chloroplast] + 0.00239724 prot_P56790 [chloroplast] + 0.00163125 prot_P60129 [chloroplast] + 0.00139477 prot_P61839 [chloroplast] + 0.00161446 prot_P62095 [chloroplast] + 0.00152104 prot_P62100 [chloroplast] + 0.00138054 prot_P62109 [chloroplast] + 0.00172321 prot_P62113 [chloroplast] => O2, oxygen [chloroplast] + 4 H+, proton [thylakoidLumen] + 2 Plastoquinol-9 [chloroplast] | several | 1.10.3.9 | ATTanz_1_CG10110 and ATTanz_1_CG10430 and ATTanz_1_CG10930 and ATTanz_1_CG11360 and ATTanz_1_1G15490 and ATTanz_1_1G42390 and ATTanz_1_1G59910 and ATTanz_1_1G70640 and ATTanz_1_2G14190 and ATTanz_1_2G29960 and ATTanz_1_3G30260 and ATTanz_1_3G46540 and ATTanz_1_4G14150 and AtCg00070 and AtCg00080 and AtCg00220 and AtCg00270 and AtCg00300 and AtCg00550 and AtCg00560 and AtCg00570 and AtCg00580 and AtCg00690 and AtCg00700 | -
photosystem II | 2 H2O, water [chloroplast] + 4 H+, proton [chloroplast] + 4 Photon [chloroplast] + 2 Plastoquinone-9 [chloroplast] + 0.00847227 prot_G00024 [chloroplast] + 0.00585607 prot_G00137 [chloroplast] + 0.00852701 prot_G00232 [chloroplast] + 0.0043989 prot_G00284 [chloroplast] + 0.00411388 prot_G00503 [chloroplast] + 0.00354605 prot_G00579 [chloroplast] + 0.0105973 prot_G00800 [chloroplast] + 0.00334461 prot_G00816 [chloroplast] + 0.00747528 prot_G01199 [chloroplast] + 0.0266649 prot_G01619 [chloroplast] + 0.0033811 prot_G01636 [chloroplast] + 0.0170967 prot_G01673 [chloroplast] + 0.0118793 prot_G01726 [chloroplast] + 0.0144323 prot_P56761 [chloroplast] + 0.00342562 prot_P56779 [chloroplast] + 0.00150243 prot_P56781 [chloroplast] + 0.0025454 prot_P56782 [chloroplast] + 0.00239724 prot_P56790 [chloroplast] + 0.00163125 prot_P60129 [chloroplast] + 0.00139477 prot_P61839 [chloroplast] + 0.00161446 prot_P62095 [chloroplast] + 0.00152104 prot_P62100 [chloroplast] + 0.00138054 prot_P62109 [chloroplast] + 0.00172321 prot_P62113 [chloroplast] => O2, oxygen [chloroplast] + 4 H+, proton [thylakoidLumen] + 2 Plastoquinol-9 [chloroplast] | several | 1.10.3.9 | ATTanz_1_CG10040 and ATTanz_1_CG10500 and ATTanz_1_CG11040 and ATTanz_1_CG11250 and ATTanz_1_1G15490 and ATTanz_1_1G42390 and ATTanz_1_1G59910 and ATTanz_1_1G70640 and ATTanz_1_2G14190 and ATTanz_1_2G29960 and ATTanz_1_3G30260 and ATTanz_1_3G46540 and ATTanz_1_4G14150 and AtCg00070 and AtCg00080 and AtCg00220 and AtCg00270 and AtCg00300 and AtCg00550 and AtCg00560 and AtCg00570 and AtCg00580 and AtCg00690 and AtCg00700 | -
photosystem II | 2 H2O, water [chloroplast] + 4 H+, proton [chloroplast] + 4 Photon [chloroplast] + 2 Plastoquinone-9 [chloroplast] + 0.00847227 prot_G00024 [chloroplast] + 0.00585607 prot_G00137 [chloroplast] + 0.00852701 prot_G00232 [chloroplast] + 0.0043989 prot_G00284 [chloroplast] + 0.00411388 prot_G00503 [chloroplast] + 0.00354605 prot_G00579 [chloroplast] + 0.0105973 prot_G00800 [chloroplast] + 0.00334461 prot_G00816 [chloroplast] + 0.00747528 prot_G01199 [chloroplast] + 0.0170967 prot_G01601 [chloroplast] + 0.0266649 prot_G01619 [chloroplast] + 0.0033811 prot_G01664 [chloroplast] + 0.0118793 prot_G01726 [chloroplast] + 0.0144323 prot_P56761 [chloroplast] + 0.00342562 prot_P56779 [chloroplast] + 0.00150243 prot_P56781 [chloroplast] + 0.0025454 prot_P56782 [chloroplast] + 0.00239724 prot_P56790 [chloroplast] + 0.00163125 prot_P60129 [chloroplast] + 0.00139477 prot_P61839 [chloroplast] + 0.00161446 prot_P62095 [chloroplast] + 0.00152104 prot_P62100 [chloroplast] + 0.00138054 prot_P62109 [chloroplast] + 0.00172321 prot_P62113 [chloroplast] => O2, oxygen [chloroplast] + 4 H+, proton [thylakoidLumen] + 2 Plastoquinol-9 [chloroplast] | several | 1.10.3.9 | ATTanz_1_CG10040 and ATTanz_1_CG10500 and ATTanz_1_CG11030 and ATTanz_1_CG11260 and ATTanz_1_1G15490 and ATTanz_1_1G42390 and ATTanz_1_1G59910 and ATTanz_1_1G70640 and ATTanz_1_2G14190 and ATTanz_1_2G29960 and ATTanz_1_3G30260 and ATTanz_1_3G46540 and ATTanz_1_4G14150 and AtCg00070 and AtCg00080 and AtCg00220 and AtCg00270 and AtCg00300 and AtCg00550 and AtCg00560 and AtCg00570 and AtCg00580 and AtCg00690 and AtCg00700 | -
photosystem II | 2 H2O, water [chloroplast] + 4 H+, proton [chloroplast] + 4 Photon [chloroplast] + 2 Plastoquinone-9 [chloroplast] + 0.00847227 prot_G00024 [chloroplast] + 0.00585607 prot_G00137 [chloroplast] + 0.00852701 prot_G00232 [chloroplast] + 0.0043989 prot_G00284 [chloroplast] + 0.00411388 prot_G00503 [chloroplast] + 0.00354605 prot_G00579 [chloroplast] + 0.0105973 prot_G00800 [chloroplast] + 0.00334461 prot_G00816 [chloroplast] + 0.00747528 prot_G01199 [chloroplast] + 0.0033811 prot_G01568 [chloroplast] + 0.0266649 prot_G01619 [chloroplast] + 0.0118793 prot_G01726 [chloroplast] + 0.0167511 prot_G01767 [chloroplast] + 0.0144323 prot_P56761 [chloroplast] + 0.00342562 prot_P56779 [chloroplast] + 0.00150243 prot_P56781 [chloroplast] + 0.0025454 prot_P56782 [chloroplast] + 0.00239724 prot_P56790 [chloroplast] + 0.00163125 prot_P60129 [chloroplast] + 0.00139477 prot_P61839 [chloroplast] + 0.00161446 prot_P62095 [chloroplast] + 0.00152104 prot_P62100 [chloroplast] + 0.00138054 prot_P62109 [chloroplast] + 0.00172321 prot_P62113 [chloroplast] => O2, oxygen [chloroplast] + 4 H+, proton [thylakoidLumen] + 2 Plastoquinol-9 [chloroplast] | several | 1.10.3.9 | ATTanz_1_CG10040 and ATTanz_1_CG10500 and ATTanz_1_CG10940 and ATTanz_1_CG11350 and ATTanz_1_1G15490 and ATTanz_1_1G42390 and ATTanz_1_1G59910 and ATTanz_1_1G70640 and ATTanz_1_2G14190 and ATTanz_1_2G29960 and ATTanz_1_3G30260 and ATTanz_1_3G46540 and ATTanz_1_4G14150 and AtCg00070 and AtCg00080 and AtCg00220 and AtCg00270 and AtCg00300 and AtCg00550 and AtCg00560 and AtCg00570 and AtCg00580 and AtCg00690 and AtCg00700 | -

Subsystem: Lightreactions